One subsystem of 487.517 (emmamglass/Bacterial_Pathogens_GENRE_Database), a genome-scale metabolic model of Neisseria meningitidis: 9 reactions and 13 genes.
The model file names no subsystems; reactions are grouped by the subsystem or pathway that their identifiers have in BiGG, VMH, KEGG or MetaCyc, so a group may be only a fragment of its pathway.
The model names genes by KEGG entries, such as nmw:NMAA_0717. These are probably homologs, not this organism's own genes.

1. N-Succinyl-L-2,6-Diaminoheptanedioate:2-Oxoglutarate Amino-Transferase, EC 2.6.1.17
   N-Succinyl-L-2,6-diaminopimelate + 2-Oxoglutarate ⇌ N-Succinyl-L-2-amino-6-oxopimelate + L-Glutamate  (cytosol)
   Genes: nmw:NMAA_0717 or nma:NMA1584

2. Succinyl-Coa:2,3,4,5-Tetrahydropyridine-2,6-Dicarboxylate N-Succinyltransferase, EC 2.3.1.117
   tetrahydrodipicolinate + H2O + Succinyl-CoA ⇌ N-Succinyl-L-2-amino-6-oxopimelate + CoA  (cytosol)
   Genes: sper:EW093_11820 or nmp:NMBB_0374

3. N-Succinyl-LL-2,6-diaminoheptanedioate amidohydrolase, EC 3.5.1.18
   N-Succinyl-L-2,6-diaminopimelate + H2O ⇌ LL-2,6-Diaminopimelate + Succinate  (cytosol)
   Genes: nmx:NMA510612_1949

4. DAPE, EC 5.1.1.7
   LL-2,6-Diaminopimelate ⇌ meso-2,6-Diaminopimelate  (cytosol)
   Genes: nma:NMA0972

5. DAP-decarboxylase, EC 4.1.1.20
   meso-2,6-Diaminopimelate + H+ → CO2 + L-Lysine  (cytosol)
   Genes: nmw:NMAA_0177

6. Udp-N-Acetylmuramoyl-L-Alanyl-D-Glutamate:(L)-Meso-2,6-Diaminoheptanedioate Gamma-Ligase (Adp-Forming), EC 6.3.2.13
   ATP + meso-2,6-Diaminopimelate + UDP-N-acetylmuramoyl-L-alanyl-D-glutamate → UDP-N-acetylmuramoyl-L-alanyl-D-gamma-glutamyl-meso-2-6-diaminopimelate + ADP + Phosphate + H+  (cytosol)
   Genes: nmw:NMAA_1521

7. UDP-N-acetylmuramoyl-L-alanyl-D-glutamyl-meso-2,6-diaminopimeloyl-D-alanyl-D-alanine synthetase, EC 6.3.2.10, 6.3.2.15
   UDP-N-acetylmuramoyl-L-alanyl-D-gamma-glutamyl-meso-2-6-diaminopimelate + ATP + Ala-Ala ⇌ UDP-N-acetylmuramoyl-L-alanyl-D-glutamyl-6-carboxy-L-lysyl-D-alanyl- D-alanine + ADP + Phosphate + H+  (cytosol)
   Genes: nmx:NMA510612_2335 or hmo:HM1_1592 or halk:CUU95_12670 or net:Neut_0908

8. (S)-2,3,4,5-tetrahydropyridine-2,6-dicarboxylate:NAD(P)+ oxidoreductase, EC 1.3.1.26
   NAD + tetrahydrodipicolinate ⇌ Dihydrodipicolinate + NADH + H+  (cytosol)
   Genes: nmx:NMA510612_0083

9. (S)-2,3,4,5-tetrahydropyridine-2,6-dicarboxylate:NAD(P)+ oxidoreductase, EC 1.3.1.26
   NADP + tetrahydrodipicolinate ⇌ NADPH + H+ + Dihydrodipicolinate  (cytosol)
   Genes: nmx:NMA510612_0083

Subsystem: Lysine biosynthesis